ecoli_k12-draft (kshitijtandon/fisabio-gapseq-workshop): cob(II)yrinate a,c-diamide biosynthesis II (late cobalt incorporation)
Organism: an organism or community that the file does not name
5 reactions and 2 genes.

- 2 S-Adenosyl-L-methionine + UroporphyrinogenIII <-> H+ + 2 S-Adenosyl-homocysteine + Precorrin 2 in the cytosol. S-Adenosyl-L-methionine:uroporphyrin-III C-methyltransferase (EC 2.1.1.107), encoded by NP_417827.1. KEGG R03194; MetaNetX MNXR105137.
- S-Adenosyl-L-methionine + UroporphyrinogenIII <-> H+ + S-Adenosyl-homocysteine + Precorrin 1 in the cytosol. S-adenosyl-L-methionine:uroporphyrinogen-III C-methyltransferase (EC 2.1.1.107), encoded by NP_417827.1. KEGG R07237; MetaNetX MNXR110922.
- S-Adenosyl-L-methionine + Precorrin 1 <-> S-Adenosyl-homocysteine + Precorrin 2 in the cytosol. S-adenosyl-L-methionine:precorrin-1 C-methyltransferase (EC 2.1.1.107), encoded by NP_417827.1. KEGG R07238; MetaNetX MNXR110923.
- 3 H+ + Precorrin 8 <-> Hydrogenobyrinate in the cytosol. Precorrin 8X 11,12-methylmutase (EC 5.4.99.61, 5.4.1.2), encoded by NP_417751.1.
- Cobalt-precorrin 8 -> Cobyrinate in the cytosol. precorrin-8X methylmutase (EC 5.4.99.61, 5.4.1.2), encoded by NP_417751.1.